Drug metabolism - other enzymes in Intestinimonas massiliensis (metagenomic species pangenome msp_1012)
Subsystem of Gut microbiome atlas model msp_1012, a genome-scale metabolic model of Intestinimonas massiliensis (metagenomic species pangenome msp_1012). It holds 8 reactions.
The model file names no subsystems; reactions are grouped by the subsystem or pathway that their identifiers have in BiGG, VMH, KEGG or MetaCyc, so a group may be only a fragment of its pathway.

reaction | equation | compartment | EC | gene rule | PMID
5-fluorouridine:phosphate alpha-D-ribosyltransferase | Ribose 1-phosphate + 5-FU ⇌ Phosphate + H+ + 5-Fluorouridine | cytosol | 2.4.2.3 | - | -
ATP:5-fluorouridine 5'-phosphotransferase | ATP + 5-Fluorouridine ⇌ ADP + 5-Fluorouridine monophosphate | cytosol | 2.7.1.48 | - | -
ATP:5-fluorodeoxyuridine 5'-phosphotransferase | ATP + Floxuridine → ADP + 5-Fluorodeoxyuridine monophosphate | cytosol | 2.7.1.21 | - | -
6-thioinosine 5'-monophosphate:diphosphate | PRPP + Mercaptopurine ⇌ PPi + 6-Thioinosine 5'-monophosphate | cytosol | 2.4.2.8 | - | -
6-thioinosine 5'-monophosphate:NAD+ oxidoreductase | H2O + NAD + 6-Thioinosine 5'-monophosphate ⇌ NADH + H+ + 6-Thioxanthine 5'-monophosphate | cytosol | 1.1.1.205 | - | -
6-methylthiopurine 5'-monophosphate ribonucleotide:diphosphate | PRPP + 6-Methylmercaptopurine → PPi + 6-Methylthioinosine-5'-monophosphate | cytosol | 2.4.2.8 | - | -
6-thioguanosine monophosphate:diphosphate | PRPP + Thioguanine ⇌ PPi + 6-Thioguanosine monophosphate | cytosol | 2.4.2.8 | - | -
6-thioxanthine 5'-monophosphate:L-glutamine amido-ligase | PPi + AMP + L-Glutamate + H+ + 6-Thioguanosine monophosphate → H2O + ATP + L-Glutamine + 6-Thioxanthine 5'-monophosphate | cytosol | 6.3.5.2 | - | -